A KEGG organism pathway
Organism: Bacillus thuringiensis serovar chinensis CT-43 (Prokaryotes > Bacteria > Bacilli > Bacillus)
The steps and any description are KEGG's general ones. This genome's genes are matched to them by orthology.

[Reactions]
Chloroacetaldehyde => Chloroacetic acid. Chloroacetaldehyde + NAD+ + H2O <=> Chloroacetic acid + NADH + H+ (R05286, EC 1.2.1.3). Catalysed by aldehyde dehydrogenase (NAD+): CT43_CH1215, CT43_CH2825, dhaS (CT43_CH3498).
Chloroacetic acid => Glycolate. Chloroacetic acid + H2O <=> Glycolate + Hydrochloric acid (R05287, EC 3.8.1.2). Catalysed by 2-haloacid dehalogenase: CT43_CH3258, CT43_CH5448.
trans-3-Chloro-2-propene-1-ol => trans-3-Chloroallyl aldehyde. trans-3-Chloro-2-propene-1-ol + NAD+ <=> trans-3-Chloroallyl aldehyde + NADH + H+ (R05233, EC 1.1.1.1). Catalysed by acetaldehyde dehydrogenase / alcohol dehydrogenase: CT43_CH4388; alcohol dehydrogenase, propanol-preferring: CT43_CH2184.
trans-3-Chloroallyl aldehyde => trans-3-Chloroacrylic acid. trans-3-Chloroallyl aldehyde + H2O <=> trans-3-Chloroacrylic acid + 2 H+ (R05237, EC 1.2.1.3). Catalysed by aldehyde dehydrogenase (NAD+): CT43_CH1215, CT43_CH2825, dhaS.
cis-3-Chloro-2-propene-1-ol => cis-3-Chloroallyl aldehyde. cis-3-Chloro-2-propene-1-ol + NAD+ <=> cis-3-Chloroallyl aldehyde + NADH + H+ (R05234, EC 1.1.1.1). Catalysed by acetaldehyde dehydrogenase / alcohol dehydrogenase: CT43_CH4388; alcohol dehydrogenase, propanol-preferring: CT43_CH2184.
cis-3-Chloroallyl aldehyde => cis-3-Chloroacrylic acid. cis-3-Chloroallyl aldehyde + H2O <=> cis-3-Chloroacrylic acid + 2 H+ (R05238, EC 1.2.1.3). Catalysed by aldehyde dehydrogenase (NAD+): CT43_CH1215, CT43_CH2825, dhaS.

The pathway described above: Chloroalkane and chloroalkene degradation - Bacillus thuringiensis serovar chinensis CT-43
KEGG pathway btc00625
Class: Metabolism > Xenobiotics biodegradation and metabolism
